Propanoate metabolism in Roseateles depolymerans
Subsystem of KBase model GCF_001483865.1, a genome-scale metabolic model of Roseateles depolymerans. It holds 8 reactions and 8 genes.
The model file names no subsystems; reactions are grouped by the subsystem or pathway that their identifiers have in BiGG, VMH, KEGG or MetaCyc, so a group may be only a fragment of its pathway.

- NAD + CoA + 3-Oxo-2-methylpropanoate <=> NADH + CO2 + Propionyl-CoA in the cytosol. 2-Methyl-3-oxopropanoate:NAD+ oxidoreductase (CoA-propanoylating) (EC 1.2.1.27), encoded by RD2015_RS01030.
- Phosphate + Propionyl-CoA <=> CoA + Propionyl phosphate in the cytosol. propanoyl-CoA:phosphate propanoyltransferase (EC 2.3.1.-, 2.3.1.222, 2.3.1.8), encoded by RD2015_RS00735.
- ATP + Propionate <=> ADP + Propionyl phosphate in the cytosol. ATP:propanoate phosphotransferase (EC 2.7.2.1, 2.7.2.15), encoded by RD2015_RS00730.
- ATP + CoA + Propionate <=> ADP + Phosphate + Propionyl-CoA in the cytosol. Propanoate:CoA ligase (ADP-forming) (EC 6.2.1.13), encoded by RD2015_RS09910 and RD2015_RS15140 and RD2015_RS08075.
- Glycerone-phosphate => Phosphate + 2-Oxopropanal in the cytosol. glycerone-phosphate phosphate-lyase (methylglyoxal-forming) (EC 4.2.3.3), encoded by RD2015_RS02440.
- PPi + Propionyladenylate => ATP + Propionate in the cytosol. ATP:propanoate adenylyltransferase (EC 6.2.1.1, 6.2.1.17), encoded by RD2015_RS09910 and RD2015_RS08075.
- CoA + Propionyladenylate => AMP + H+ + Propionyl-CoA in the cytosol. Propionyladenylate:CoA propionyltransferase (EC 6.2.1.1, 6.2.1.17), encoded by RD2015_RS09910 and RD2015_RS08075.
- Methylisocitrate <=> H2O + cis-2-Methylaconitate in the cytosol. (2S,3R)-3-Hydroxybutane-1,2,3-tricarboxylate hydro-lyase (EC 4.2.1.99), encoded by RD2015_RS13775.